Cardiolipin Biosynthesis CL(18:4(6Z,9Z,12Z,15Z)/18:1(9Z)/18:2(9Z,12Z)/20:2(11Z,14Z)) (SMP0219707)

Organism: Homo sapiens
Category: Metabolic

Summary:
Cardiolipin (CL) is an important component of the inner mitochondrial membrane where it constitutes about 20% of the total lipid composition. It is essential for the optimal function of numerous enzymes that are involved in mitochondrial energy metabolism (Wikipedia). Cardiolipin biosynthesis occurs mainly in the mitochondria, but there also exists an alternative synthesis route for CDP-diacylglycerol that takes place in the endoplasmic reticulum. This second route may supplement this pathway. All membrane-localized enzymes are coloured dark green in the image. First, dihydroxyacetone phosphate (or glycerone phosphate) from glycolysis is used by the cytosolic enzyme glycerol-3-phosphate dehydrogenase [NAD(+)] to synthesize sn-glycerol 3-phosphate. Second, the mitochondrial outer membrane enzyme glycerol-3-phosphate acyltransferase esterifies an acyl-group to the sn-1 position of sn-glycerol 3-phosphate to form 1-acyl-sn-glycerol 3-phosphate (lysophosphatidic acid or LPA). Third, the enzyme 1-acyl-sn-glycerol-3-phosphate acyltransferase converts LPA into phosphatidic acid (PA or 1,2-diacyl-sn-glycerol 3-phosphate) by esterifying an acyl-group to the sn-2 position of the glycerol backbone. PA is then transferred to the inner mitochondrial membrane to continue cardiolipin synthesis. Fourth, magnesium-dependent phosphatidate cytidylyltransferase catalyzes the conversion of PA into CDP-diacylglycerol. Fifth, CDP-diacylglycerol--glycerol-3-phosphate 3-phosphatidyltransferase synthesizes phosphatidylglycerophosphate (PGP). Sixth, phosphatidylglycerophosphatase and protein-tyrosine phosphatase dephosphorylates PGP to form phosphatidylglycerol (PG). Last, cardiolipin synthase catalyzes the synthesis of cardiolipin by transferring a phosphatidyl group from a second CDP-diacylglycerol to PG. It requires a divalent metal cation cofactor.

Reactions among these elements:
1. Dihydroxyacetone phosphate + NADH => Glycerol 3-phosphate + NAD; catalyst: Glycerol-3-phosphate dehydrogenase [NAD(+)], cytoplasmic (GPD1)
2. Stearidonoyl-CoA + Glycerol 3-phosphate => Coenzyme A + LysoPA(18:4(6Z,9Z,12Z,15Z)/0:0); catalyst: Glycerol-3-phosphate acyltransferase (GPAM)

Proteins:
Glycerol-3-phosphate dehydrogenase [NAD(+)], cytoplasmic (GPD1, P21695); 1-Acyl-sn-glycerol-3-phosphate acyltransferase epsilon (AGPAT5, Q9NUQ2); Phosphatidate cytidylyltransferase 2 (CDS2, O95674); CDP-diacylglycerol--glycerol-3-phosphate 3-phosphatidyltransferase, mitochondrial (PGS1, Q32NB8); Phosphatidylglycerophosphatase and protein-tyrosine phosphatase 1 (PTPMT1, Q8WUK0); Cardiolipin synthase (CRLS1, Q9UJA2); Glycerol-3-phosphate acyltransferase

Genes in the diagram:
GPAM

Metabolites:
Coenzyme A; Cytidine monophosphate; Cytidine triphosphate; Dihydroxyacetone phosphate; Glycerol 3-phosphate; Hydrogen Ion; LysoPA(18:4(6Z,9Z,12Z,15Z)/0:0); NAD; NADH; Oleoyl-CoA; PA(18:4(6Z,9Z,12Z,15Z)/18:1(9Z)); PG(16:0/16:0); Phosphate; Pyrophosphate; Stearidonoyl-CoA; Water

References:
PMID 16678169, PMID 21173190, PMID 22409430, PMID 18238778, PMID 24549054, PMID 7772607, PMID 14702039, PMID 17974005